GLYCOLYSIS/GLUCONEOGENESIS in an organism or community that the file does not name
Subsystem of reduced_model_S15 (LewisLabUCSD/iCHO3K), a genome-scale metabolic model of an organism or community that the file does not name. It holds 40 reactions and 85 genes.

reaction | equation | compartment | EC | gene rule | PMID
alcohol dehydrogenase, reversible rxn (ethanol -> acetaldehyde) | nicotinamide adenine dinucleotide + ethanol => proton + nicotinamide adenine dinucleotide - reduced + acetaldehyde | cytosol | - | LOC100756617 or Adh7 or LOC100760081 or LOC100767061 or LOC100767633 or Adh5 or LOC100773005 or LOC100766767 | -
aldehyde dehydrogenase (acetaldehyde, NAD) | h2o + nicotinamide adenine dinucleotide + acetaldehyde => 2 proton + nicotinamide adenine dinucleotide - reduced + acetate | cytosol | 1.2.1.3, 1.2.1.5 | LOC100755596 or LOC100757371 or Aldh3b2 or Aldh7a1 or LOC100757658 or Aldh9a1 or LOC100756470 or LOC100761706 or Aldh1a2 or Aldh1a3 or LOC100768367 or LOC100768654 or Aldh16a1 | -
acetyl-CoA synthetase | atp c10h12n5o13p3 + acetate + coenzyme a => amp c10h12n5o7p + diphosphate + acetyl-coa | cytosol | 6.2.1.1 | Acss2 | -
aldehyde dehydrogenase (acetaldehyde, NADP) | h2o + nicotinamide adenine dinucleotide phosphate + acetaldehyde => 2 proton + acetate + nicotinamide adenine dinucleotide phosphate - reduced | cytosol | 1.2.1.-, 1.2.1.4, 1.2.1.5 | Aldh1a2 or LOC100757371 or Aldh3b2 or LOC100756470 or Aldh16a1 | -
aldehyde dehydrogenase (acetylaldehyde, NAD), mitochondrial | h2o + nicotinamide adenine dinucleotide + acetaldehyde => 2 proton + nicotinamide adenine dinucleotide - reduced + acetate | mitochondrion | 1.2.1.3, 1.2.1.5 | Aldh1b1 or Aldh2 | -
catalase A, peroxisomal (ethanol) | hydrogen peroxide + ethanol => 2 h2o + acetaldehyde | peroxisome | 1.11.1.6 | Cat | -
hexokinase (D-glucose:ATP) | atp c10h12n5o13p3 + d-glucose => proton + adp c10h12n5o10p2 + d-glucose 6-phosphate | cytosol | 2.7.1.1, 2.7.1.2 | Gck or Hk1 or Hk2 or Hk3 or Hkdc1 | -
Alpha-D-Glucose 6-Phosphate Ketol-Isomerase | beta-d-glucose-6-phosphate <=> d-glucose 6-phosphate | cytosol | - | Gpi | -
glucose-6-phosphate isomerase | d-glucose 6-phosphate <=> d-fructose 6-phosphate | cytosol | 5.3.1.9 | Gpi | -
Beta-D-Glucose 6-Phosphate Ketol-Isomerase | beta-d-glucose-6-phosphate <=> d-fructose 6-phosphate | cytosol | - | Gpi | -
phosphofructokinase | atp c10h12n5o13p3 + d-fructose 6-phosphate => proton + adp c10h12n5o10p2 + d-fructose 1,6-bisphosphate | cytosol | 2.7.1.11 | Pfkp or Pfkl or Pfkm or (Pfkp and Pfkl) or (Pfkp and Pfkm) or (Pfkm and Pfkl) | -
fructose-bisphosphate aldolase | d-fructose 1,6-bisphosphate <=> dihydroxyacetone phosphate + glyceraldehyde 3-phosphate | cytosol | 4.1.2.13 | Aldoa or Aldoc or Aldob or LOC100753853 | -
triose-phosphate isomerase | dihydroxyacetone phosphate <=> glyceraldehyde 3-phosphate | cytosol | 5.3.1.1 | Tpi1 | -
glyceraldehyde-3-phosphate dehydrogenase | nicotinamide adenine dinucleotide + phosphate + glyceraldehyde 3-phosphate <=> proton + nicotinamide adenine dinucleotide - reduced + 3-phospho-d-glyceroyl phosphate | cytosol | 1.2.1.12, 1.2.1.59 | Gapdh or Gapdhs or LOC100759100 | -
acylphosphatase | h2o + 3-phospho-d-glyceroyl phosphate => proton + phosphate + 3-phospho-d-glycerate | cytosol | 3.6.1.7 | Acyp2 or Acyp1 | -
phosphoglycerate kinase | atp c10h12n5o13p3 + 3-phospho-d-glycerate <=> adp c10h12n5o10p2 + 3-phospho-d-glyceroyl phosphate | cytosol | 2.7.2.3 | Pgk1 or Pgk2 or LOC113836728 | -
Diphosphoglyceromutase | 3-phospho-d-glyceroyl phosphate <=> proton + 2 3 disphospho d glycerate c3h3o10p2 | cytosol | 5.4.2.4 | Pgam1 or LOC100770062 or Pgam2 or Bpgm | -
2,3-bisphosphoglycerate 3-phosphatase | h2o + 2 3 disphospho d glycerate c3h3o10p2 => phosphate + d-glycerate 2-phosphate | cytosol | - | Minpp1 | -
enolase | d-glycerate 2-phosphate <=> h2o + phosphoenolpyruvate | cytosol | 4.2.1.11 | LOC100750346 or Eno3 or LOC100752856 or Eno2 or LOC100766078 or Eno4 or LOC113830659 | -
pyruvate kinase | proton + adp c10h12n5o10p2 + phosphoenolpyruvate => atp c10h12n5o13p3 + pyruvate | cytosol | 2.7.1.40 | Pklr or Pkm or LOC100774420 | -
L-lactate dehydrogenase | nicotinamide adenine dinucleotide + (s)-lactate <=> proton + nicotinamide adenine dinucleotide - reduced + pyruvate | cytosol | 1.1.1.27 | Ldha or LOC100751672 or Ldhb or LOC100770821 or LOC100764142 | -
GTP:pyruvate O2-phosphotransferase Purine metabolism EC:2.7.1.40 | proton + gdp c10h12n5o11p2 + phosphoenolpyruvate => pyruvate + gtp c10h12n5o14p3 | cytosol | - | Pklr or Pkm or LOC100774420 | -
CTP:pyruvate O2-phosphotransferase EC:2.7.1.40 | proton + phosphoenolpyruvate + cdp c9h12n3o11p2 => pyruvate + ctp c9h12n3o14p3 | cytosol | - | Pklr or Pkm or LOC100774420 | -
Pyruvate kinase(2) | proton + udp c9h11n2o12p2 + phosphoenolpyruvate => pyruvate + Uridine 5'-triphosphate | cytosol | - | Pklr or Pkm or LOC100774420 | -
Pyruvate kinase (dATP) | proton + phosphoenolpyruvate + dadp c10h12n5o9p2 => pyruvate + datp c10h12n5o12p3 | cytosol | 2.7.1.40 | Pklr or Pkm or LOC100774420 | -
Glycolysis / Glyconeogenesis EC:2.7.1.1 | d-glucose + datp c10h12n5o12p3 => proton + d-glucose 6-phosphate + dadp c10h12n5o9p2 | cytosol | 2.7.1.1, 2.7.1.2 | Gck or Hk1 or Hk2 or Hk3 or Hkdc1 | -
phosphoglucomutase | d-glucose 1-phosphate <=> d-glucose 6-phosphate | cytosol | 5.4.2.2, 5.4.2.5, 5.4.2.8 | Pgm1 or Pgm2 or Pgm5 | -
Pyruvate kinase (dGTP) | proton + phosphoenolpyruvate + dgdp c10h12n5o10p2 => pyruvate + dgtp c10h12n5o13p3 | cytosol | - | Pklr or Pkm or LOC100774420 | -
phosphoglycerate mutase | d-glycerate 2-phosphate <=> 3-phospho-d-glycerate | cytosol | 5.4.2.1, 5.4.2.11, 5.4.2.12 | Pgam1 or LOC100770062 or Pgam2 or Bpgm | -
Diphosphoglycerate phosphatase | h2o + 2 3 disphospho d glycerate c3h3o10p2 => phosphate + 3-phospho-d-glycerate | cytosol | - | Pgam1 or LOC100770062 or Pgam2 or Bpgm | -
Pyruvate dehydrogenase | pyruvate + coenzyme a + nicotinamide adenine dinucleotide => acetyl-coa + nicotinamide adenine dinucleotide - reduced + co2 | mitochondrion | 1.2.1, 1.2.1.51, 1.2.4.1 | Dlat and (Dld or LOC113833384) and Pdhx and (Pdha1 or LOC100772790) and Pdhb | -
(S)-Lactate:NAD+ oxidoreductase Glycolysis / Gluconeogenesis / Pyruvate metabolism EC:1.1.1.27 | nicotinamide adenine dinucleotide + (s)-lactate <=> pyruvate + proton + nicotinamide adenine dinucleotide - reduced | peroxisome | 1.1.1.27 | Ldha or Ldhb or LOC100770821 or LOC100764142 | -
glycerol-3-phosphate dehydrogenase (NAD), peroxisome | nicotinamide adenine dinucleotide + glycerol 3-phosphate <=> proton + nicotinamide adenine dinucleotide - reduced + dihydroxyacetone phosphate | peroxisome | 1.1.1.8, 1.1.1.94 | Gpd1 or LOC100768514 or Gpd1l | -
Glycolysis / Glyconeogenesis EC:2.7.1.1 | d-glucose + itp c10h11n4o14p3 => proton + d-glucose 6-phosphate + idp c10h11n4o11p2 | cytosol | 2.7.1.1 | Gck or Hk1 or Hk2 or Hk3 or Hkdc1 | -
D-Glucose 1-Epimerase | d-glucose <=> beta-d-glucose | cytosol | - | Galm | -
Hexokinase (Beta D-glucose:ATP) | atp c10h12n5o13p3 + beta-d-glucose => proton + adp c10h12n5o10p2 + beta-d-glucose-6-phosphate | cytosol | - | Gck or Hk1 or Hk2 or Hk3 or Hkdc1 | -
ADP:D-Glucose 6-Phosphotransferase | adp c10h12n5o10p2 + beta-d-glucose => amp c10h12n5o7p + proton + beta-d-glucose-6-phosphate | cytosol | - | Adpgk | -
ADP-dependent glucokinase | adp c10h12n5o10p2 + d-glucose => proton + amp c10h12n5o7p + d-glucose 6-phosphate | endoplasmic reticulum | - | Adpgk | -
glucose-6-phosphate phosphatase, edoplasmic reticular | h2o + d-glucose 6-phosphate => d-glucose + phosphate | endoplasmic reticulum | 3.1.3.58, 3.1.3.9 | G6pc2 or G6pc1 or G6pc3 | -
Carbamoyl phosphate phosphotransferase, endoplasmic reticulum | proton + d-glucose + carbamoyl phosphate => co2 + d-glucose 6-phosphate + ammonium | endoplasmic reticulum | - | G6pc1 or G6pc2 or G6pc3 | -